One subsystem of SRR9274992.asm1 (Gibbons-Lab/2021_microbiome_course_data), a genome-scale metabolic model of an organism or community that the file does not name: 5 reactions and 10 genes.
The model file names no subsystems; reactions are grouped by the subsystem or pathway that their identifiers have in BiGG, VMH, KEGG or MetaCyc, so a group may be only a fragment of its pathway.

1. GABA transport via ABC system  periplasm
   4-Aminobutanoate [periplasm] + ATP [cytosol] + H2O [cytosol] → 4-Aminobutanoate [cytosol] + ADP [cytosol] + H+ [cytosol] + Phosphate [cytosol]
   Genes: k141_41_69

2. L Alaninylglutamate  LalaLglu  transport via ABC system  periplasm
   L-alanine-L-glutamate [periplasm] + ATP [cytosol] + H2O [cytosol] → L-alanine-L-glutamate [cytosol] + ADP [cytosol] + H+ [cytosol] + Phosphate [cytosol]
   Genes: (k141_19_102 and k141_19_61 and k141_29_40 and k141_49_179) or (k141_19_102 and k141_19_61 and k141_29_40 and k141_49_179 and k141_49_183)

3. Phenylacetaldehyde transport via ABC system  periplasm
   ATP [cytosol] + H2O [cytosol] + Phenylacetaldehyde [periplasm] → ADP [cytosol] + H+ [cytosol] + Phenylacetaldehyde [cytosol] + Phosphate [cytosol]
   Genes: k141_13_16

4. Phenyl ethylamine transport via ABC system  periplasm
   ATP [cytosol] + H2O [cytosol] + Phenethylamine [periplasm] → ADP [cytosol] + H+ [cytosol] + Phenethylamine [cytosol] + Phosphate [cytosol]
   Genes: k141_13_16

5. Urea transport via ABC system (periplasm)
   ATP [cytosol] + H2O [cytosol] + Urea [periplasm] → ADP [cytosol] + H+ [cytosol] + Phosphate [cytosol] + Urea [cytosol]
   Genes: k141_8_45 and k141_8_46 and k141_8_48
   Rhea 32803, 32804; MetaNetX MNXR105155

Genes: k141_41_69, k141_19_102, k141_19_61, k141_29_40, k141_49_179, k141_49_183, k141_13_16, k141_8_45, k141_8_46, k141_8_48

Subsystem: Transport, ABC system